Cardiolipin Biosynthesis CL(i-13:0/a-15:0/i-20:0/i-15:0) (SMP0055847, PW056764)

Organism: Homo sapiens
Category: Disease

Description
Cardiolipin (CL) is an important component of the inner mitochondrial membrane where it constitutes about 20% of the total lipid composition. It is essential for the optimal function of numerous enzymes that are involved in mitochondrial energy metabolism. (Wikipedia) Cardiolipin biosynthesis occurs mainly in the mitochondria, but there also exists an alternative synthesis route for CDP-diacylglycerol that takes place in the endoplasmic reticulum. This second route may supplement this pathway. All membrane-localized enzymes are coloured dark green in the image. First, dihydroxyacetone phosphate (or glycerone phosphate) from glycolysis is used by the cytosolic enzyme glycerol-3-phosphate dehydrogenase [NAD(+)] to synthesize sn-glycerol 3-phosphate. Second, the mitochondrial outer membrane enzyme glycerol-3-phosphate acyltransferase esterifies an acyl-group to the sn-1 position of sn-glycerol 3-phosphate to form 1-acyl-sn-glycerol 3-phosphate (lysophosphatidic acid or LPA). Third, the enzyme 1-acyl-sn-glycerol-3-phosphate acyltransferase converts LPA into phosphatidic acid (PA or 1,2-diacyl-sn-glycerol 3-phosphate) by esterifying an acyl-group to the sn-2 position of the glycerol backbone. PA is then transferred to the inner mitochondrial membrane to continue cardiolipin synthesis. Fourth, magnesium-dependent phosphatidate cytidylyltransferase catalyzes the conversion of PA into CDP-diacylglycerol. Fifth, CDP-diacylglycerol--glycerol-3-phosphate 3-phosphatidyltransferase synthesizes phosphatidylglycerophosphate (PGP). Sixth, phosphatidylglycerophosphatase and protein-tyrosine phosphatase dephosphorylates PGP to form phosphatidylglycerol (PG). Last, cardiolipin synthase catalyzes the synthesis of cardiolipin by transferring a phosphatidyl group from a second CDP-diacylglycerol to PG. It requires a divalent metal cation cofactor. Newly synthesized cardiolipins undergo remodeling, a process carried out by the enzyme tafazzin. A mutated tafazzin gene disrupts this post-synthetic remodeling and causes Barth syndrome (BTHS), an X-linked human disease (PMID: 16973164). BTHS patients seem to lack acyl specificity and consequently, many potential cardiolipin species can exist (PMID: 16226238).

Steps
1. NADH + Dihydroxyacetone phosphate + Hydrogen Ion => NAD + Glycerol 3-phosphate; catalyst: Glycerol-3-phosphate dehydrogenase [NAD(+)], cytoplasmic (GPD1)
2. Isotridecanoyl-CoA + Glycerol 3-phosphate => Coenzyme A + LPA(i-13:0/0:0); catalyst: Glycerol-3-phosphate acyltransferase 1, mitochondrial (GPAM)
3. LPA(i-13:0/0:0) + Anteisopentadecanoyl-CoA => Coenzyme A + PA(i-13:0/a-15:0); catalyst: 1-acyl-sn-glycerol-3-phosphate acyltransferase epsilon (AGPAT5)
4. Cytidine triphosphate + PA(i-13:0/a-15:0) => CDP-DG(i-13:0/a-15:0) + Pyrophosphate; catalyst: Phosphatidate cytidylyltransferase 2 (CDS2); EC 2.7.7.41
5. CDP-DG(i-13:0/a-15:0) + Glycerol 3-phosphate => PGP(i-13:0/a-15:0) + Cytidine monophosphate; catalyst: CDP-diacylglycerol--glycerol-3-phosphate 3-phosphatidyltransferase, mitochondrial (PGS1); EC 2.7.8.5
6. PGP(i-13:0/a-15:0) + Water => PG(i-13:0/a-15:0) + Phosphate; catalyst: Phosphatidylglycerophosphatase and protein-tyrosine phosphatase 1 (PTPMT1)
7. CDP-DG(i-20:0/i-15:0) + PG(i-13:0/a-15:0) => Cytidine monophosphate + CL(i-13:0/a-15:0/i-20:0/i-15:0); catalyst: Cardiolipin synthase (CRLS1)

Linked pathways
Glycolysis via Dihydroxyacetone phosphate

Proteins
Phosphatidate cytidylyltransferase 2 (CDS2, O95674); Cardiolipin synthase (CRLS1, Q9UJA2); CDP-diacylglycerol--glycerol-3-phosphate 3-phosphatidyltransferase, mitochondrial (PGS1, Q32NB8); Glycerol-3-phosphate acyltransferase 1, mitochondrial (GPAM, Q9HCL2); Glycerol-3-phosphate dehydrogenase [NAD(+)], cytoplasmic (GPD1, P21695); Phosphatidylglycerophosphatase and protein-tyrosine phosphatase 1 (PTPMT1, Q8WUK0); 1-acyl-sn-glycerol-3-phosphate acyltransferase epsilon (AGPAT5, Q9NUQ2)

Metabolites
Anteisopentadecanoyl-CoA; CDP-DG(i-13:0/a-15:0); CDP-DG(i-20:0/i-15:0); CL(i-13:0/a-15:0/i-20:0/i-15:0); Coenzyme A; Cytidine monophosphate; Cytidine triphosphate; Dihydroxyacetone phosphate; Glycerol 3-phosphate; Hydrogen Ion; Isotridecanoyl-CoA; LPA(i-13:0/0:0); NAD; NADH; PA(i-13:0/a-15:0); PG(i-13:0/a-15:0); PGP(i-13:0/a-15:0); Phosphate; Pyrophosphate; Water

References
PMID 16678169, PMID 21173190, PMID 22409430, PMID 18238778, PMID 16460752, PMID 24549054, PMID 7772607, PMID 14702039, PMID 17974005